Transport, extracellular in Staphylococcus aureus M1092 (part 1 of 2)
Subsystem of AGORA2 Staphylococcus aureus M1092, a genome-scale metabolic model of Staphylococcus aureus M1092, version 2.01. It holds 180 reactions and 145 genes.

reaction | equation | compartment | EC | gene rule | PMID
2OBUTt2r: 2-Oxobutanoate transport via proton symport, reversible | 2-Oxobutanoate [extracellular space] + H+ [extracellular space] <-> 2-Oxobutanoate [cytosol] + H+ [cytosol] | several | - | - | -
ACALDt: Acetaldehyde Reversible Transport | Acetaldehyde [extracellular space] <-> Acetaldehyde [cytosol] | several | - | - | -
ACGApts: N-Acetyl-D-glucosamine transport via PEP:Pyr PTS | N-acetyl-D-glucosamine [extracellular space] + Phosphoenolpyruvate [cytosol] -> N-acetyl-D-glucosamine 6-phosphate(2-) [cytosol] + Pyruvate [cytosol] | several | 2.7.1.69 | unknown gene and (U5M_RS08605 or U5M_RS15710) and (U5M_RS08605 or U5M_RS15710) and U5M_RS12305 | -
ACNAMabc: N-acetylneuraminic acid uptake via ABC transporter | N-acetylneuraminate [extracellular space] + ATP [cytosol] + H2O [cytosol] -> N-acetylneuraminate [cytosol] + ADP [cytosol] + H+ [cytosol] + phosphate [cytosol] | several | - | - | -
ACTNdiff: R acetoin diffusion | (R)-Acetoin [extracellular space] <-> (R)-Acetoin [cytosol] | several | - | - | -
ACtr: acetate transporter | Acetate [extracellular space] <-> Acetate [cytosol] | several | - | - | -
ADNCNT3tc: Adenosine Transport Cnt3 | Adenosine [extracellular space] + H+ [extracellular space] <-> Adenosine [cytosol] + H+ [cytosol] | several | - | U5M_RS09805 | -
AKGt2r: 2-oxoglutarate reversible transport via symport | 2-Oxoglutarate [extracellular space] + H+ [extracellular space] <-> 2-Oxoglutarate [cytosol] + H+ [cytosol] | several | - | U5M_RS07265 | -
ALAASPabc: L-alanyl-L-aspartate transport via ABC system | L-alanyl-L-aspartate [extracellular space] + ATP [cytosol] + H2O [cytosol] -> ADP [cytosol] + L-alanyl-L-aspartate [cytosol] + H+ [cytosol] + phosphate [cytosol] | several | - | (U5M_RS11840 or U5M_RS11860) or (U5M_RS11830 or U5M_RS11870) or (U5M_RS11835 or U5M_RS11855) or U5M_RS06150 or (U5M_RS11850 or U5M_RS11845 or U5M_RS08465) | -
ALAGLNabc: L-alanyl-L-glutamine transport via ABC system | L-alanyl-L-glutamine [extracellular space] + ATP [cytosol] + H2O [cytosol] -> ADP [cytosol] + L-alanyl-L-glutamine [cytosol] + H+ [cytosol] + phosphate [cytosol] | several | - | (U5M_RS11860 or U5M_RS11840) or (U5M_RS11870 or U5M_RS11830) or (U5M_RS11855 or U5M_RS11835) or U5M_RS06150 or (U5M_RS08465 or U5M_RS11850 or U5M_RS11845) | -
ALAGLUabc: L-alanyl-L-glutamate transport via ABC system | L-alanyl-L-glutamate [extracellular space] + ATP [cytosol] + H2O [cytosol] -> ADP [cytosol] + L-alanyl-L-glutamate [cytosol] + H+ [cytosol] + phosphate [cytosol] | several | - | (U5M_RS11860 or U5M_RS11840) or (U5M_RS11830 or U5M_RS11870) or (U5M_RS11835 or U5M_RS11855) or U5M_RS06150 or (U5M_RS08465 or U5M_RS11845 or U5M_RS11850) | -
ALAGLYabc: L-alanylglycine transport via ABC system | L-alanylglycine [extracellular space] + ATP [cytosol] + H2O [cytosol] -> ADP [cytosol] + L-alanylglycine [cytosol] + H+ [cytosol] + phosphate [cytosol] | several | - | (U5M_RS11840 or U5M_RS11860) or (U5M_RS11870 or U5M_RS11830) or (U5M_RS11835 or U5M_RS11855) or U5M_RS06150 or (U5M_RS08465 or U5M_RS11850 or U5M_RS11845) | -
ALAHISabc: L-alanyl-L-histidine transport via ABC system | L-alanyl-L-histidine [extracellular space] + ATP [cytosol] + H2O [cytosol] -> ADP [cytosol] + L-alanyl-L-histidine [cytosol] + H+ [cytosol] + phosphate [cytosol] | several | - | (U5M_RS11840 or U5M_RS11860) or (U5M_RS11870 or U5M_RS11830) or (U5M_RS11835 or U5M_RS11855) or U5M_RS06150 or (U5M_RS08465 or U5M_RS11850 or U5M_RS11845) | -
ALALEUabc: L-alanyl-L-leucine transport via ABC system | L-alanyl-L-leucine [extracellular space] + ATP [cytosol] + H2O [cytosol] -> ADP [cytosol] + L-alanyl-L-leucine [cytosol] + H+ [cytosol] + phosphate [cytosol] | several | - | (U5M_RS11840 or U5M_RS11860) or (U5M_RS11830 or U5M_RS11870) or (U5M_RS11835 or U5M_RS11855) or U5M_RS06150 or (U5M_RS11850 or U5M_RS11845 or U5M_RS08465) | -
ALAPAT4te: Transport of Alanine via Pat4 | L-alanine [extracellular space] <-> L-alanine [cytosol] | several | - | 1158466.3.371.peg or 1158466.3.2297.peg | -
ALATHRabc: L-alanyl-L-threonine transport via ABC system | L-alanyl-L-threonine [extracellular space] + ATP [cytosol] + H2O [cytosol] -> ADP [cytosol] + L-alanyl-L-threonine [cytosol] + H+ [cytosol] + phosphate [cytosol] | several | - | (U5M_RS11840 or U5M_RS11860) or (U5M_RS11870 or U5M_RS11830) or (U5M_RS11855 or U5M_RS11835) or U5M_RS06150 or (U5M_RS08465 or U5M_RS11850 or U5M_RS11845) | -
ALAt2: L-alanine transport in via proton symport | L-alanine [extracellular space] + H+ [extracellular space] -> L-alanine [cytosol] + H+ [cytosol] | several | - | U5M_RS13935 | -
ALAt4: Alanine-Sodium Symporter | L-alanine [extracellular space] + Sodium [extracellular space] -> L-alanine [cytosol] + Sodium [cytosol] | several | - | U5M_RS11955 | -
ARBTpts: arbutin transport via PEP:Pyr PTS | Arbutin [extracellular space] + Phosphoenolpyruvate [cytosol] -> Arbutin 6-phosphate [cytosol] + Pyruvate [cytosol] | several | - | U5M_RS12305 and unknown genes | -
ARBabc: L-arabinose transport via ABC system | L-arabinose [extracellular space] + ATP [cytosol] + H2O [cytosol] -> ADP [cytosol] + L-arabinose [cytosol] + H+ [cytosol] + phosphate [cytosol] | several | 3.6.3.17 | U5M_RS08350 | -
ARGabc: L-arginine transport via ABC system | L-arginine [extracellular space] + ATP [cytosol] + H2O [cytosol] -> ADP [cytosol] + L-arginine [cytosol] + H+ [cytosol] + phosphate [cytosol] | several | 3.6.3.21 | 1158466.3.2454_30.peg | -
r1667: Y+Lat2 Utilized Transport | L-arginine [extracellular space] + Ornithine [cytosol] <-> L-arginine [cytosol] + Ornithine [extracellular space] | several | - | 1158466.3.1769.peg or 1158466.3.564.peg or 1158466.3.709.peg | -
ARSENBabc: arsenobetaine transport in via ABC system | Arsenobetaine [extracellular space] + ATP [cytosol] + H2O [cytosol] -> ADP [cytosol] + Arsenobetaine [cytosol] + H+ [cytosol] + phosphate [cytosol] | several | - | unknown gene and U5M_RS10795 and unknown gene | -
ARSENBt2: arsenobetaine transport in via proton symport | Arsenobetaine [extracellular space] + H+ [extracellular space] <-> Arsenobetaine [cytosol] + H+ [cytosol] | several | - | U5M_RS04790 or U5M_RS13900 | -
ASO3t: arsenite transport via diffusion | arsenite [extracellular space] <-> arsenite [cytosol] | several | - | U5M_RS15935 | -
ASO4t: Arsenate transport via permease | arsenate [extracellular space] <-> arsenate [cytosol] | several | - | U5M_RS15935 | -
ASPt2r: L-aspartate reversible transport via proton symport | L-aspartate [extracellular space] + H+ [extracellular space] <-> L-aspartate [cytosol] + H+ [cytosol] | several | - | U5M_RS05740 | -
BTNabc: Biotin transport via ABC system | ATP [cytosol] + Biotin [extracellular space] + H2O [cytosol] -> ADP [cytosol] + Biotin [cytosol] + H+ [cytosol] + phosphate [cytosol] | several | - | - | -
BZAMt2r: Benzamide transport via proton symport | Benzamide [extracellular space] + H+ [extracellular space] <-> Benzamide [cytosol] + H+ [cytosol] | several | - | - | -
BZte: beta-glucuronidase reaction product export Benzoate | benzoate [cytosol] -> benzoate [extracellular space] | several | - | - | -
CAt4i: Calcium transport via proton antiport, irreversible | calcium(2+) [extracellular space] + H+ [cytosol] -> calcium(2+) [cytosol] + H+ [extracellular space] | several | - | - | -
CD2abc1: cadmium transport out via ABC system | ATP [cytosol] + Cadmium [cytosol] + H2O [cytosol] -> ADP [cytosol] + Cadmium [extracellular space] + H+ [cytosol] + phosphate [cytosol] | several | 3.6.3.3, 3.6.3.46 | U5M_RS06595 | -
CGLYabc: L-cysteinylglycine transport via ABC system | ATP [cytosol] + L-cysteinylglycine [extracellular space] + H2O [cytosol] -> ADP [cytosol] + L-cysteinylglycine [cytosol] + H+ [cytosol] + phosphate [cytosol] | several | - | (U5M_RS11860 or U5M_RS11840) or (U5M_RS11830 or U5M_RS11870) or (U5M_RS11855 or U5M_RS11835) or U5M_RS06150 or (U5M_RS08465 or U5M_RS11845 or U5M_RS11850) | -
CHLabc: choline transport via ABC system | ATP [cytosol] + Choline [extracellular space] + H2O [cytosol] -> ADP [cytosol] + Choline [cytosol] + H+ [cytosol] + phosphate [cytosol] | several | - | (U5M_RS06045 and U5M_RS06060 and U5M_RS06055 and U5M_RS06050) or U5M_RS10800 | -
CHLt2r: choline transport via proton symport, reversible | Choline [extracellular space] + H+ [extracellular space] <-> Choline [cytosol] + H+ [cytosol] | several | - | U5M_RS06875 | -
CHOLabc: Choline ABC transport | ATP [cytosol] + Choline sulfate [extracellular space] + H2O [cytosol] -> ADP [cytosol] + Choline sulfate [cytosol] + H+ [cytosol] + phosphate [cytosol] | several | - | U5M_RS06050 and U5M_RS06055 and U5M_RS06045 and U5M_RS06060 | -
CO2t: CO2 Transporter via Diffusion | CO2 [extracellular space] <-> CO2 [cytosol] | several | - | - | -
COBALTt5: cobalt transport in/out via permease (no H+) | Co2+ [cytosol] <-> Co2+ [extracellular space] | several | - | U5M_RS05710 or U5M_RS05560 | -
CRNabc: L-carnitine transport via ABC system | ATP [cytosol] + L-Carnitine [extracellular space] + H2O [cytosol] -> ADP [cytosol] + L-Carnitine [cytosol] + H+ [cytosol] + phosphate [cytosol] | several | - | U5M_RS06055 and U5M_RS06050 and U5M_RS06045 and U5M_RS06060 | -
CTBTabc: Crotono-betaine ABC transport | ATP [cytosol] + crotonobetaine [extracellular space] + H2O [cytosol] -> ADP [cytosol] + crotonobetaine [cytosol] + H+ [cytosol] + phosphate [cytosol] | several | - | unknown genes and U5M_RS10795 | -
CYSabc: L-cysteine transport via ABC system | ATP [cytosol] + L-cysteine [extracellular space] + H2O [cytosol] -> ADP [cytosol] + L-cysteine [cytosol] + H+ [cytosol] + phosphate [cytosol] | several | 3.6.3.21 | U5M_RS05890 | -
CYTDt2: cytidine transport in via proton symport | Cytidine [extracellular space] + H+ [extracellular space] -> Cytidine [cytosol] + H+ [cytosol] | several | - | U5M_RS09805 | -
CYTDt4: Cytidine Transport in via Sodium Symport | Cytidine [extracellular space] + Sodium [extracellular space] -> Cytidine [cytosol] + Sodium [cytosol] | several | - | U5M_RS08835 | -
DACTt3: diacetyl transport out via proton antiport | Diacetyl [cytosol] + H+ [extracellular space] -> Diacetyl [extracellular space] + H+ [cytosol] | several | - | - | -
DADNt2r: deoxyadenosine transport in via proton symport reversible | 2-deoxyadenosine [extracellular space] + H+ [extracellular space] <-> 2-deoxyadenosine [cytosol] + H+ [cytosol] | several | - | U5M_RS09805 and unknown gene | -
DALAt2r: D-Alanine Transport via Proton Symport | D-alanine [extracellular space] + H+ [extracellular space] <-> D-alanine [cytosol] + H+ [cytosol] | several | - | (U5M_RS06010 or U5M_RS15565) or U5M_RS13935 or ((U5M_RS06010 or U5M_RS15565) and unknown gene) | -
DCYTt2r: deoxycytidine transport in via proton symport reversible | Deoxycytidine [extracellular space] + H+ [extracellular space] <-> Deoxycytidine [cytosol] + H+ [cytosol] | several | - | U5M_RS09805 | -
DFDCYTDabc: Gemcitabine (2,2-difluorodeoxycytidine) Purine nucleoside ABC transporter | ATP [cytosol] + Gemcitabine [extracellular space] + H2O [cytosol] -> ADP [cytosol] + Gemcitabine [cytosol] + H+ [cytosol] + phosphate [cytosol] | several | - | - | -
DFDURIte: 2,2-Difluorodeoxyuridine export | 2,2-Difluorodeoxyuridine [cytosol] -> 2,2-Difluorodeoxyuridine [extracellular space] | several | - | - | -
DGSNt2: deoxyguanosine transport in via proton symport | Deoxyguanosine [extracellular space] + H+ [extracellular space] -> Deoxyguanosine [cytosol] + H+ [cytosol] | several | - | U5M_RS09805 | -
DINSt2: deoxyinosine transport in via proton symport | Deoxyinosine [extracellular space] + H+ [extracellular space] -> Deoxyinosine [cytosol] + H+ [cytosol] | several | - | U5M_RS09805 | -
DRIBabc: Deoxyribose transport via ABC system | ATP [cytosol] + 2-deoxy-D-ribose [extracellular space] + H2O [cytosol] -> ADP [cytosol] + 2-deoxy-D-ribose [cytosol] + H+ [cytosol] + phosphate [cytosol] | several | - | unknown genes and U5M_RS08625 | -
DSERt2r: d_Serine transport via proton symport | H+ [extracellular space] + D-serine [extracellular space] <-> H+ [cytosol] + D-serine [cytosol] | several | - | U5M_RS15565 or U5M_RS06010 | -
DURIt2: deoxyuridine transport in via proton symport | Deoxyuridine [extracellular space] + H+ [extracellular space] -> Deoxyuridine [cytosol] + H+ [cytosol] | several | - | U5M_RS09805 | -
D_LACt2: D-Lactate Transport via Proton Symport | H+ [extracellular space] + D-lactate [extracellular space] <-> H+ [cytosol] + D-lactate [cytosol] | several | - | - | -
ETOHt2r: ethanol reversible transport via proton symport | Ethanol [extracellular space] + H+ [extracellular space] <-> Ethanol [cytosol] + H+ [cytosol] | several | - | - | -
F1PPt: Fucose 1-phosphate transport via phosphate antiport | L-Fucose 1-phosphate [extracellular space] + 2 phosphate [cytosol] <-> L-Fucose 1-phosphate [cytosol] + 2 phosphate [extracellular space] | several | - | U5M_RS08390 | -
FE2abc: iron (II) transport via ABC system | ATP [cytosol] + Fe2+ [extracellular space] + H2O [cytosol] -> ADP [cytosol] + Fe2+ [cytosol] + H+ [cytosol] + phosphate [cytosol] | several | - | U5M_RS06720 or U5M_RS06560 | -
FE3abc: iron (III) transport via ABC system | ATP [cytosol] + Fe3+ [extracellular space] + H2O [cytosol] -> ADP [cytosol] + Fe3+ [cytosol] + H+ [cytosol] + phosphate [cytosol] | several | 3.6.3.30 | - | -
FE3t4: iron III transport | Fe3+ [extracellular space] -> Fe3+ [cytosol] | several | - | U5M_RS08980 and U5M_RS08985 | -
FECRMabc: Ferrichrome transport via ABC module | ATP [cytosol] + Ferrichrome [extracellular space] + H2O [cytosol] -> ADP [cytosol] + Ferrichrome [cytosol] + H+ [cytosol] + phosphate [cytosol] | several | - | (U5M_RS10860 and (U5M_RS10855 or U5M_RS10850) and U5M_RS10865) or (unknown gene and U5M_RS10435 and unknown genes or (U5M_RS04745 and U5M_RS04740) or (U5M_RS04750 or U5M_RS07865 or U5M_RS12075) | -
FEDCabc: iron (III) dicitrate transport via ABC system | ATP [cytosol] + 2 Citrate [extracellular space] + Fe3+ [extracellular space] + H2O [cytosol] -> ADP [cytosol] + 2 Citrate [cytosol] + Fe3+ [cytosol] + H+ [cytosol] + phosphate [cytosol] | several | - | U5M_RS10250 | -
FORt2r: formate transport in via proton symport | Formate [extracellular space] + H+ [extracellular space] <-> Formate [cytosol] + H+ [cytosol] | several | - | U5M_RS05835 or U5M_RS08795 | -
FRUpts: D-fructose transport via PEP:Pyr PTS | D-Fructose [extracellular space] + Phosphoenolpyruvate [cytosol] -> D-Fructose 1-phosphate [cytosol] + Pyruvate [cytosol] | several | - | U5M_RS10690 and unknown gene and U5M_RS10690 and U5M_RS12305 and U5M_RS10690 | -
G6Pt6_2: Glucose-6-phosphate transport via phosphate antiport | D-Glucose 6-phosphate [extracellular space] + 2 phosphate [cytosol] -> D-Glucose 6-phosphate [cytosol] + 2 phosphate [extracellular space] | several | - | U5M_RS08390 | -
GALTpts: Galactitol transport via PEP:Pyr PTS | galactitol [extracellular space] + Phosphoenolpyruvate [cytosol] -> Galactitol 1-phosphate [cytosol] + Pyruvate [cytosol] | several | - | unknown gene and U5M_RS08505 and U5M_RS08510 and U5M_RS12305 and U5M_RS08515 | -
GALabc: D-galactose transport via ABC system | ATP [cytosol] + D-Galactose [extracellular space] + H2O [cytosol] -> ADP [cytosol] + D-Galactose [cytosol] + H+ [cytosol] + phosphate [cytosol] | several | 3.6.3.17 | - | -
GAMpts: D-glucosamine transport via PEP:Pyr PTS | D-Glucosamine [extracellular space] + Phosphoenolpyruvate [cytosol] -> D-Glucosamine 6-phosphate [cytosol] + Pyruvate [cytosol] | several | - | unknown gene and U5M_RS12305 | -
GBBTNabc: gbbtn[c] ABC transport | ATP [cytosol] + gamma-butyrobetaine [extracellular space] + H2O [cytosol] -> ADP [cytosol] + gamma-butyrobetaine [cytosol] + H+ [cytosol] + phosphate [cytosol] | several | - | unknown gene and U5M_RS10795 and unknown gene | -
GLCNt2r: D-gluconate transport via proton symport, reversible | D-gluconate [extracellular space] + H+ [extracellular space] <-> D-gluconate [cytosol] + H+ [cytosol] | several | - | U5M_RS06330 | -
GLCabc: D-glucose transport via ABC system | ATP [cytosol] + D-glucose [extracellular space] + H2O [cytosol] -> ADP [cytosol] + D-glucose [cytosol] + H+ [cytosol] + phosphate [cytosol] | several | 3.6.3.17 | U5M_RS08350 | -
GLCpts: D-glucose transport via PEP:Pyr PTS | D-glucose [extracellular space] + Phosphoenolpyruvate [cytosol] -> D-Glucose 6-phosphate [cytosol] + Pyruvate [cytosol] | several | - | ((U5M_RS08230 or U5M_RS06500) and (U5M_RS08230 or U5M_RS06500 or U5M_RS14255) and (U5M_RS06500 or U5M_RS08230)) or ((U5M_RS08230 or U5M_RS06500) and (U5M_RS06500 or U5M_RS14255 or U5M_RS08230) and U5M_RS12305 and unknown gene and (U5M_RS06500 or U5M_RS08230)) or (U5M_RS08490 and U5M_RS08490) | -
GLNabc: L-glutamine transport via ABC system | ATP [cytosol] + L-glutamine [extracellular space] + H2O [cytosol] -> ADP [cytosol] + L-glutamine [cytosol] + H+ [cytosol] + phosphate [cytosol] | several | 3.6.3.21 | 1158466.3.2453_24.peg | -
GLUabc: L-glutamate transport via ABC system | ATP [cytosol] + L-glutamate [extracellular space] + H2O [cytosol] -> ADP [cytosol] + L-glutamate [cytosol] + H+ [cytosol] + phosphate [cytosol] | several | 3.6.3.21 | U5M_RS16385 | -
GLUt2r: L-glutamate transport via proton symport, reversible | L-glutamate [extracellular space] + H+ [extracellular space] <-> L-glutamate [cytosol] + H+ [cytosol] | several | - | U5M_RS05740 | -
GLYASNabc: Glycyl-L-asparagine transport via ABC system | ATP [cytosol] + Glycyl-L-asparagine [extracellular space] + H2O [cytosol] -> ADP [cytosol] + Glycyl-L-asparagine [cytosol] + H+ [cytosol] + phosphate [cytosol] | several | - | (U5M_RS11860 or U5M_RS11840) or (U5M_RS11830 or U5M_RS11870) or (U5M_RS11855 or U5M_RS11835) or U5M_RS06150 or (U5M_RS08465 or U5M_RS11850 or U5M_RS11845) | -
GLYASPabc: Glycyl-L-aspartate transport via ABC system | ATP [cytosol] + Glycyl-L-aspartate [extracellular space] + H2O [cytosol] -> ADP [cytosol] + Glycyl-L-aspartate [cytosol] + H+ [cytosol] + phosphate [cytosol] | several | - | (U5M_RS11840 or U5M_RS11860) or (U5M_RS11830 or U5M_RS11870) or (U5M_RS11855 or U5M_RS11835) or U5M_RS06150 or (U5M_RS11845 or U5M_RS11850 or U5M_RS08465) | -
GLYBabc: Glycine betaine transport via ABC system | ATP [cytosol] + glycine betaine [extracellular space] + H2O [cytosol] -> ADP [cytosol] + glycine betaine [cytosol] + H+ [cytosol] + phosphate [cytosol] | several | - | (unknown gene and U5M_RS10795 and unknown gene) or U5M_RS10795 | -
GLYBt2r: Glycine betaine transport via proton symport, reversible | glycine betaine [extracellular space] + H+ [extracellular space] <-> glycine betaine [cytosol] + H+ [cytosol] | several | - | U5M_RS04790 or U5M_RS13900 | -
GLYC3Pti: glycerol-3-phosphate transport in via proton symport irreversible | Glycerol 3-phosphate [extracellular space] + H+ [extracellular space] -> Glycerol 3-phosphate [cytosol] + H+ [cytosol] | several | - | U5M_RS08950 | -
GLYCYSabc: Gly-Cys ABC transporter | ATP [cytosol] + Gly-Cys [extracellular space] + H2O [cytosol] -> ADP [cytosol] + Gly-Cys [cytosol] + H+ [cytosol] + phosphate [cytosol] | several | - | (U5M_RS11840 or U5M_RS11860) or (U5M_RS11870 or U5M_RS11830) or (U5M_RS11835 or U5M_RS11855) or U5M_RS06150 or (U5M_RS11845 or U5M_RS11850 or U5M_RS08465) | -
GLYCt: Glycerol Transport via Channel | Glycerol [cytosol] <-> Glycerol [extracellular space] | several | - | U5M_RS13645 | -
GLYGLNabc: Glycyl-L-glutamine transport via ABC system | ATP [cytosol] + Glycyl-L-glutamine [extracellular space] + H2O [cytosol] -> ADP [cytosol] + Glycyl-L-glutamine [cytosol] + H+ [cytosol] + phosphate [cytosol] | several | - | (U5M_RS11840 or U5M_RS11860) or (U5M_RS11870 or U5M_RS11830) or (U5M_RS11855 or U5M_RS11835) or U5M_RS06150 or (U5M_RS11850 or U5M_RS11845 or U5M_RS08465) | -
GLYGLUabc: Glycyl-L-glutamate transport via ABC system | ATP [cytosol] + Glycyl-L-glutamate [extracellular space] + H2O [cytosol] -> ADP [cytosol] + Glycyl-L-glutamate [cytosol] + H+ [cytosol] + phosphate [cytosol] | several | - | (U5M_RS11840 or U5M_RS11860) or (U5M_RS11830 or U5M_RS11870) or (U5M_RS11855 or U5M_RS11835) or U5M_RS06150 or (U5M_RS11845 or U5M_RS11850 or U5M_RS08465) | -
GLYLEUPEPT1tc: Transport of Glycylleucine by the Apical Pept1 Amino Acid Transporters | Glycylleucine [extracellular space] + H+ [extracellular space] -> Glycylleucine [cytosol] + H+ [cytosol] | several | - | (U5M_RS11860 or U5M_RS11840) or (U5M_RS11830 or U5M_RS11870) or (U5M_RS11855 or U5M_RS11835) or U5M_RS06150 or (U5M_RS08465 or U5M_RS11845 or U5M_RS11850) | -